Lactobacillus rhamnosus strain 319_LRHA (Tjmoutinho/Lactobacillus): Amino sugar and nucleotide sugar metabolism
Organism: Lacticaseibacillus rhamnosus
15 reactions and 18 genes.
The model file names no subsystems; reactions are grouped by the subsystem or pathway that their identifiers have in BiGG, VMH, KEGG or MetaCyc, so a group may be only a fragment of its pathway.

1. ATP:L-arabinose 1-phosphotransferase (rxn01287_c), EC 2.7.1.46
   ATP + L-Arabinose ⇌ ADP + H+ + beta-L-Arabinose 1-phosphate  (cytosol)
   Genes: 47715__SBML_DOTiSBML_DOT__peg_._807 or 47715__SBML_DOTiSBML_DOT__peg_._812

2. CDP-3,6-dideoxy-D-glucose 2-epimerase (rxn02975_c), EC 5.1.3.10
   CDPparatose ⇌ CDPtyvelose  (cytosol)
   Genes: 47715__SBML_DOTiSBML_DOT__peg_._336

3. N-Acetyl-D-glucosamine 1-phosphate 1,6-phosphomutase (rxn01505_c), EC 5.4.2.3
   N-Acetyl-D-glucosamine 6-phosphate ⇌ N-Acetyl-D-glucosamine1-phosphate  (cytosol)
   Genes: 47715__SBML_DOTiSBML_DOT__peg_._249 or 47715__SBML_DOTiSBML_DOT__peg_._2732

4. UTP:N-acetyl-alpha-D-glucosamine-1-phosphate uridylyltransferase (rxn00293_c), EC 2.7.7.23
   UTP + N-Acetyl-D-glucosamine1-phosphate ⇌ PPi + UDP-N-acetylglucosamine  (cytosol)
   Genes: (47715__SBML_DOTiSBML_DOT__peg_._934 and 47715__SBML_DOTiSBML_DOT__peg_._934) or 47715__SBML_DOTiSBML_DOT__peg_._362

5. UDP-N-acetyl-D-glucosamine 2-epimerase (rxn00292_c), EC 3.2.1.183, 5.1.3.14
   H2O + UDP-N-acetylglucosamine → UDP + N-Acetyl-D-mannosamine  (cytosol)
   Genes: 47715__SBML_DOTiSBML_DOT__peg_._336

6. UDP-N-acetyl-D-glucosamine 4-epimerase (rxn00295_c), EC 5.1.3.2, 5.1.3.7
   UDP-N-acetylglucosamine ⇌ UDP-N-acetyl-D-galactosamine  (cytosol)
   Genes: 47715__SBML_DOTiSBML_DOT__peg_._1323 or 47715__SBML_DOTiSBML_DOT__peg_._341

7. UDP-N-acetyl-D-glucosamine 2-epimerase (rxn00297_c), EC 5.1.3.14
   UDP-N-acetylglucosamine ⇌ UDP-N-acetyl-D-mannosamine  (cytosol)
   Genes: 47715__SBML_DOTiSBML_DOT__peg_._336

8. Phosphoenolpyruvate:UDP-N-acetyl-D-glucosamine 1-carboxyvinyl-transferase (rxn00461_c), EC 2.5.1.7
   UDP-N-acetylglucosamine + Phosphoenolpyruvate ⇌ Phosphate + UDP-N-acetylglucosamine enolpyruvate  (cytosol)
   Genes: 47715__SBML_DOTiSBML_DOT__peg_._953

9. UDP-N-acetylmuramate:NADP+ oxidoreductase (rxn02285_c), EC 1.1.1.158, 1.3.1.98
   NADP + UDP-MurNAc ⇌ NADPH + H+ + UDP-N-acetylglucosamine enolpyruvate  (cytosol)
   Genes: 47715__SBML_DOTiSBML_DOT__peg_._2117

10. N-Acetyl-D-glucosamine-6-phosphate amidohydrolase (rxn01484_c), EC 3.5.1.25
   H2O + N-Acetyl-D-glucosamine 6-phosphate ⇌ Acetate + D-Glucosamine phosphate  (cytosol)
   Genes: 47715__SBML_DOTiSBML_DOT__peg_._1211 or 47715__SBML_DOTiSBML_DOT__peg_._233

11. D-glucosamine-6-phosphate aminohydrolase (ketol isomerizing) (rxn00552_c), EC 3.5.99.6
   H2O + D-Glucosamine phosphate → NH3 + D-fructose-6-phosphate  (cytosol)
   Genes: 47715__SBML_DOTiSBML_DOT__peg_._2496

12. D-Glucosamine 1-phosphate 1,6-phosphomutase (rxn01485_c), EC 5.4.2.10
   D-Glucosamine1-phosphate ⇌ D-Glucosamine phosphate  (cytosol)
   Genes: 47715__SBML_DOTiSBML_DOT__peg_._1916 or 47715__SBML_DOTiSBML_DOT__peg_._2132

13. UDP-glucose 4,6-hydro-lyase (UDP-4-dehydro-6-deoxy-D-glucose-forming) (rxn00215_c), EC 4.2.1.76
   UDP-glucose ⇌ H2O + UDP-4-oxo-6-deoxy-D-glucose  (cytosol)
   Genes: 47715__SBML_DOTiSBML_DOT__peg_._694

14. Acetyl-CoA:D-glucosamine-1-phosphate N-acetyltransferase (rxn03638_c), EC 2.3.1.157
   Acetyl-CoA + D-Glucosamine1-phosphate → CoA + H+ + N-Acetyl-D-glucosamine1-phosphate  (cytosol)
   Genes: 47715__SBML_DOTiSBML_DOT__peg_._934 and 47715__SBML_DOTiSBML_DOT__peg_._934

15. ATP:D-galacturonate 1-phosphotransferase (rxn01455_c), EC 2.7.1.44
   ATP + D-Galacturonate ⇌ ADP + H+ + D-Galacturonate 1-phosphate  (cytosol)
   Genes: 47715__SBML_DOTiSBML_DOT__peg_._1521

Genes: 47715__SBML_DOTiSBML_DOT__peg_._807, 47715__SBML_DOTiSBML_DOT__peg_._812, 47715__SBML_DOTiSBML_DOT__peg_._336, 47715__SBML_DOTiSBML_DOT__peg_._1323, 47715__SBML_DOTiSBML_DOT__peg_._341, 47715__SBML_DOTiSBML_DOT__peg_._249, 47715__SBML_DOTiSBML_DOT__peg_._2732, 47715__SBML_DOTiSBML_DOT__peg_._1211, 47715__SBML_DOTiSBML_DOT__peg_._233, 47715__SBML_DOTiSBML_DOT__peg_._2496, 47715__SBML_DOTiSBML_DOT__peg_._694, 47715__SBML_DOTiSBML_DOT__peg_._2117, 47715__SBML_DOTiSBML_DOT__peg_._953, 47715__SBML_DOTiSBML_DOT__peg_._934, 47715__SBML_DOTiSBML_DOT__peg_._1521, 47715__SBML_DOTiSBML_DOT__peg_._1916, 47715__SBML_DOTiSBML_DOT__peg_._2132, 47715__SBML_DOTiSBML_DOT__peg_._362